One subsystem of SRR9274695.asm1 (Gibbons-Lab/2021_microbiome_course_data), a genome-scale metabolic model of an organism or community that the file does not name: 6 reactions and 4 genes.
The model file names no subsystems; reactions are grouped by the subsystem or pathway that their identifiers have in BiGG, VMH, KEGG or MetaCyc, so a group may be only a fragment of its pathway.

1. DACL
   4-aminobenzoate-glutamate + H2O + H+ <-> 4-Aminobenzoate + D-Glutamate  (cytosol)

2. Dihydropteroate synthase
   2 Amino 4 hydroxy 6 hydroxymethyl 7 8 dihydropteridine + 4-Aminobenzoate -> Dihydropteroate + H2O  (cytosol)
   Genes: k141_200_17

3. Dihydrofolate:NAD+ oxidoreductase, EC 1.5.1.3
   Folate + H+ + NADH -> 7,8-Dihydrofolate + NAD+  (cytosol)
   Genes: k141_171_27

4. Dihydroneopterin aldolase
   Dihydroneopterin -> 2 Amino 4 hydroxy 6 hydroxymethyl 7 8 dihydropteridine + Glycolaldehyde  (cytosol)
   Genes: k141_165_77 or k141_349_62

5. 5,6,7,8-Tetrahydrofolate:NAD+ oxidoreductase, EC 1.5.1.3
   Folate + 2 H+ + 2 NADH -> 2 NAD+ + 5,6,7,8-Tetrahydrofolate  (cytosol)
   Genes: k141_171_27

6. 5,6,7,8-Tetrahydrofolate:NADP+ oxidoreductase, EC 1.5.1.3
   Folate + 2 H+ + 2 NADPH -> 2 NADP+ + 5,6,7,8-Tetrahydrofolate  (cytosol)
   Genes: k141_171_27

Genes: k141_171_27, k141_165_77, k141_349_62, k141_200_17

Subsystem: Folate biosynthesis